Organism: Tatumella ptyseos
Category: Metabolite Pathway / Metabolic
Propagated by homology from SMP0653518

Summary
The metabolism of 1-Acyl-sn-glycero-3-phosphoethanolamine compounds represents a tightly coordinated sequence of biosynthetic and degradative processes that connect lipid metabolism with central carbon pathways such as glycolysis. The pathway typically begins with the formation of glycerol 3-phosphate, generated through the NADPH-dependent reduction of dihydroxyacetone phosphate (DHAP) by glycerol-3-phosphate dehydrogenase, linking the lipid pathway to glycolytic intermediates. This glycerol 3-phosphate then serves as a foundational scaffold for phospholipid biosynthesis. In the first acylation step, glycerol-3-phosphate acyltransferase transfers an acyl group from a corresponding acyl-CoA (such as lauroyl-, myristoyl-, or palmitoyl-CoA) to the sn-1 position, producing a lysophosphatidic acid (LysoPA) species. A second acyl chain, typically unsaturated, is added at the sn-2 position by 1-acylglycerol-3-phosphate O-acyltransferase, forming a fully acylated phosphatidic acid (PA). This PA is then activated by CDP-diglyceride synthetase using cytidine triphosphate (CTP) to yield CDP-diacylglycerol (CDP-DG), a key intermediate in the biosynthesis of phospholipids. Through the action of phosphatidylserine synthase, L-serine is incorporated to form phosphatidylserine (PS), which is subsequently decarboxylated by phosphatidylserine decarboxylase to produce phosphatidylethanolamine (PE). This PE can then undergo N-acylation of its ethanolamine headgroup, catalyzed by phospholipase A1, which transfers an additional acyl group (often saturated) from an acyl-CoA to form 1-Acyl-sn-glycero-3-phosphoethanolamine (N-acyl-PE). At this point, the N-acyl-PE molecule may function as a membrane-associated signaling or structural lipid. However, it can also be routed back into central metabolism. Glycerophosphoryl diester phosphodiesterase hydrolyzes the compound to yield 1-acyl-sn-glycerol 3-phosphate, ethanolamine, and a proton. The liberated ethanolamine is further catabolized by ethanolamine ammonia-lyase, which converts it into acetaldehyde and ammonia. Acetaldehyde is then oxidized by acetaldehyde dehydrogenase in the presence of NAD⁺ and Coenzyme A to form acetyl-CoA, a core metabolic intermediate that feeds directly into the TCA cycle or glycolysis via the acetyl-CoA.

Pathway: 2-Acyl-sn-glycero-3-phosphoethanolamine (N-C16:0) metabolism (SMP0698424)